Glycerolipid metabolism in Clostridioides difficile 630
Subsystem of Clostridium difficile 630 (csbl/Jenior_CdifficileGENRE_2021), a genome-scale metabolic model of Clostridioides difficile 630. It holds 4 reactions and 8 genes.
The model file names no subsystems; reactions are grouped by the subsystem or pathway that their identifiers have in BiGG, VMH, KEGG or MetaCyc, so a group may be only a fragment of its pathway.

reaction | equation | compartment | EC | gene rule | PMID
rxn00615_c: ATP:glycerol 3-phosphotransferase | ATP + Glycerol -> ADP + H+ + Glycerol-3-phosphate | cytosol | 2.7.1.30 | 272563.8.peg.1453 or 272563.8.peg.778 | -
rxn00763_c: Glycerol:NAD+ oxidoreductase | NAD + Glycerol <-> NADH + H+ + D-Glyceraldehyde | cytosol | 1.1.1.-, 1.1.1.1, 1.1.1.21 | 272563.8.peg.3111 or 272563.8.peg.3150 or 272563.8.peg.3249 or 272563.8.peg.354 | -
rxn01286_c: D-Glyceraldehyde:NAD+ oxidoreductase | H2O + NAD + D-Glyceraldehyde -> NADH + 2 H+ + Glycerate | cytosol | 1.2.1.3 | 272563.8.peg.2321 | -
rxn02235_c: propane-1,3-diol:NAD+ 1-oxidoreductase | NAD + 1,3-Propanediol <-> NADH + H+ + 3-Hydroxypropanal | cytosol | 1.1.1.202 | 272563.8.peg.294 or 272563.8.peg.294 | -